AGORA2 Capnocytophaga sp oral taxon 335 str F0486: Exchange/demand reaction
Organism: Capnocytophaga sp oral taxon 335 str F0486
113 reactions and 98 genes.

- ATP + H2O => ADP + H+ + phosphate in the cytosol. Demand for ATP, Cytosolic, no gene assigned.
- => DNA replication in the cytosol. DNA replication, encoded by HMPREF1320_RS05270 and (HMPREF1320_RS07740 or HMPREF1320_RS08435) and HMPREF1320_RS02450 and unknown gene and HMPREF1320_RS03720 and unknown genes and HMPREF1320_RS08825 and HMPREF1320_RS08065 and (HMPREF1320_RS01695 or HMPREF1320_RS00475) and HMPREF1320_RS01445 and unknown gene and HMPREF1320_RS04405 and HMPREF1320_RS08205 and unknown gene and HMPREF1320_RS10340 and unknown genes and HMPREF1320_RS01505 and HMPREF1320_RS05470 and HMPREF1320_RS00100 and HMPREF1320_RS02750 and HMPREF1320_RS09495.
- => Protein biosynthesis in the cytosol. Protein biosynthesis, encoded by HMPREF1320_RS03115 and HMPREF1320_RS10510 and HMPREF1320_RS09755 and HMPREF1320_RS03120 and HMPREF1320_RS08425 and HMPREF1320_RS10395 and HMPREF1320_RS03140 and HMPREF1320_RS11215 and HMPREF1320_RS09550 and HMPREF1320_RS09545 and HMPREF1320_RS03105 and HMPREF1320_RS03035 and HMPREF1320_RS08415 and HMPREF1320_RS01955 and HMPREF1320_RS03705 and HMPREF1320_RS09555 and HMPREF1320_RS03110 and HMPREF1320_RS07935 and HMPREF1320_RS00900 and HMPREF1320_RS03085 and HMPREF1320_RS08420 and HMPREF1320_RS10485 and HMPREF1320_RS06850 and HMPREF1320_RS03090 and HMPREF1320_RS00190 and HMPREF1320_RS05570 and HMPREF1320_RS03145 and HMPREF1320_RS03170 and HMPREF1320_RS06460 and HMPREF1320_RS03100 and HMPREF1320_RS03070 and HMPREF1320_RS03130 and HMPREF1320_RS02580 and HMPREF1320_RS03065 and HMPREF1320_RS00555 and HMPREF1320_RS10215 and HMPREF1320_RS03155 and HMPREF1320_RS05740 and HMPREF1320_RS03060 and unknown gene and HMPREF1320_RS01460 and HMPREF1320_RS09260 and HMPREF1320_RS03040 and HMPREF1320_RS03160 and HMPREF1320_RS10390 and HMPREF1320_RS11025 and HMPREF1320_RS03025 and unknown gene and HMPREF1320_RS07400 and HMPREF1320_RS09825 and HMPREF1320_RS03080 and HMPREF1320_RS03045 and HMPREF1320_RS01850 and HMPREF1320_RS07535 and HMPREF1320_RS03125 and unknown genes and HMPREF1320_RS03135 and HMPREF1320_RS01860 and HMPREF1320_RS02565 and HMPREF1320_RS03180 and HMPREF1320_RS05735 and HMPREF1320_RS03175 and HMPREF1320_RS06940 and HMPREF1320_RS10270 and unknown gene and HMPREF1320_RS03150 and HMPREF1320_RS03095 and HMPREF1320_RS08530 and HMPREF1320_RS03075 and HMPREF1320_RS01855 and HMPREF1320_RS10620 and HMPREF1320_RS03945 and HMPREF1320_RS07305 and unknown gene and HMPREF1320_RS02570 and HMPREF1320_RS01435.
- => RNA transcription in the cytosol. RNA transcription, encoded by HMPREF1320_RS04960 and unknown genes and HMPREF1320_RS04530 and HMPREF1320_RS01840 and HMPREF1320_RS01390 and unknown gene and HMPREF1320_RS09530 and HMPREF1320_RS09540 and HMPREF1320_RS01620 and unknown gene and HMPREF1320_RS03030 and HMPREF1320_RS02710.
Boundary reactions, cytosol, leaves the system: 4-Hydroxy-benzyl alcohol; 5-deoxyribose; L-homocysteine.
Boundary reactions, cytosol, both ways: 4,5-dihydroxy-2,3-pentanedione; Produced biomass.
Boundary reactions, extracellular space, both ways: 1,2-Diacyl-sn-glycerol (dioctadecanoyl, n-C18:0); meso-2,6-Diaminoheptanedioate; 7-Aminoclonazepam; Acetate; Adenosine; L-alanyl-L-aspartate; L-alanyl-L-glutamine; L-alanyl-L-glutamate; L-alanylglycine; L-alanyl-L-histidine; L-alanyl-L-leucine; L-alanyl-L-threonine; 7-Amino Nitrozepam; L-arginine; Brivudine; (E)-5-(2-Bromovinyl)Uracil; calcium(2+); Cadmium; L-cysteinylglycine; Chloramphenicol; Chloride; Carbon dioxide; Co2+; Cu2+; Cytidine; Clonazepam; 2-deoxyadenosine; Deoxycytidine; Gemcitabine; 2,2-Difluorodeoxyuridine; Deoxyguanosine; Deoxyinosine; Deoxyuridine; Fe2+; Fe3+; Folate; D-Fructose; Fumarate; D-Galactose; L-glutamate; Glycyl-L-asparagine; Glycyl-L-aspartate; glycine betaine; Glycerol; Gly-Cys; Glycyl-L-glutamine; Glycyl-L-glutamate; Glycylleucine; Glycyl-L-methionine; Glycylphenylalanine; Glycylproline; Glycyl-L-tyrosine; proton; Water; Hg2+; L-histidine; L-isoleucine; Inosine; Isocaproate; Isovalerate, 3-Methylbutanoate; potassium; D-lactate; L-lactate; Lactulose; L-leucine; L-methionine; L-methionyl-L-alanine; magnesium; Mn2+; Menaquinone 7; Nitrous oxide; Sodium; Nitrosochloramphenicol; Ammonium; NMN; Nitric oxide; Nitrazepam, Benzalin, Neozepam; O2; Ornithine; Lead; L-phenylalanine; Protoheme; hydrogenphosphate; (R)-Pantothenate; Diphosphate; L-proline; Putrescine; R406; R788 (Fostamatinib); L-serine; Siroheme; sulfate; Spermidine; Sorivudine; Succinate; Thiamin; L-threonine; Thymidine; L-tryptophan; tetradecanoate (n-C14:0); L-tyrosine; Uridine; L-valine; Zinc.